Pool reactions in Homo sapiens (part 1 of 2)
Subsystem of Generic genome-scale metabolic model of Homo sapiens (QuantitativeBiology/ai-hackathon-humangem), a genome-scale metabolic model of Homo sapiens. It holds 48 reactions and 11 genes.

- 1-acylglycerol-VLDL pool + H2O -> fatty acid-VLDL pool + glycerol in the cytosol. 1-acylglycerol acylhydrolase (EC 3.1.1.23), encoded by MGLL or ABHD12 or ABHD6.
- 0.5 fatty acid-chylomicron pool + 0.5 fatty acid-VLDL pool -> fatty acid-uptake pool in the extracellular. fatty acid-uptake pool formation, no gene assigned.
- fatty acid-uptake pool -> 0.0001 (10Z)-heptadecenoic acid + 0.0001 (11Z,14Z)-eicosadienoic acid + 0.0001 (11Z,14Z,17Z)-eicosatrienoic acid + 0.0001 (13Z)-eicosenoic acid + 0.0001 (13Z)-octadecenoic acid + 0.0001 (13Z,16Z)-docosadienoic acid + 0.0001 (4Z,7Z,10Z,13Z,16Z)-DPA + 0.0001 (6Z,9Z)-octadecadienoic acid + 0.0001 (6Z,9Z,12Z,15Z,18Z)-TPA + 0.0001 (6Z,9Z,12Z,15Z,18Z,21Z)-THA + 0.0001 (7Z)-octadecenoic acid + 0.0001 (7Z)-tetradecenoic acid + 0.0001 (9E)-tetradecenoic acid + 0.0001 (9Z,12Z,15Z,18Z)-TTA + 0.0001 (9Z,12Z,15Z,18Z,21Z)-TPA + 0.0001 10,13,16,19-docosatetraenoic acid + 0.0001 (10Z,13Z,16Z)-docosatrienoic acid + 0.0001 12,15,18,21-tetracosatetraenoic acid + 0.0001 13,16,19-docosatrienoic acid + 0.0001 7-palmitoleic acid + 0.0001 8,11-eicosadienoic acid + 0.0001 9-eicosenoic acid + 0.0001 9-heptadecylenic acid + 0.0001 adrenic acid + 0.0082 arachidonate + 0.0001 behenic acid + 0.0001 cerotic acid + 0.0001 cis-cetoleic acid + 0.0001 cis-erucic acid + 0.0001 cis-gondoic acid + 0.0001 cis-vaccenic acid + 0.0041 DHA + 0.002 dihomo-gamma-linolenate + 0.0001 DPA + 0.0001 eicosanoate + 0.0001 elaidate + 0.001 EPA + 0.0001 gamma-linolenate + 0.0001 heneicosanoic acid + 0.0001 lauric acid + 0.0001 lignocerate + 0.1535 linoleate + 0.0092 linolenate + 0.0001 margaric acid + 0.0001 mead acid + 0.0338 myristic acid + 0.0001 nervonic acid + 0.0001 nonadecylic acid + 0.3837 oleate + 0.0001 omega-3-arachidonic acid + 0.3015 palmitate + 0.0522 palmitolate + 0.0001 pentadecylic acid + 0.0001 physeteric acid + 0.046 stearate + 0.0001 stearidonic acid + 0.0001 tricosanoic acid + 0.0001 tridecylic acid + 0.0001 ximenic acid in the extracellular. (10Z)-heptadecenoic acid formation, no gene assigned.
- HDL -> 20 cholesterol + 160 cholesterol-ester pool + HDL remnant in the extracellular. lipoprotein lipase (HDL) (EC 3.1.1.34), encoded by LPL.
- LDL -> 680 cholesterol + 1515 cholesterol-ester pool + LDL remnant in the extracellular. lipoprotein lipase (LDL) (EC 3.1.1.34), encoded by LPL.
- 0.19 1,2-diacylglycerol-LD-TAG pool + 0.0014 1-acyl-PE pool + 0.0024 1-radyl-2-acyl-sn-glycero-3-phosphocholine + 0.0006 2-lysolecithin pool + 0.005 cholesterol + 0.34 cholesterol-ester pool + 0.0008 O-1-alk-1-enyl-2-acyl-sn-glycero-3-phosphoethanolamine + 0.0092 PC-LD pool + 0.0034 PE-LD pool + 0.0016 PI pool + 0.0002 PS-LD pool + 0.0004 SM pool + 0.44 TAG-LD pool + 0.005 fatty acid pool -> lipid droplet in the cytosol. lipid droplet formation, encoded by PLIN3 or FITM1 or PLIN2 or PLIN1 or PLIN4 or BSCL2 or FITM2.
- 2 bile-PC pool + PC-LD pool + PE-LD pool -> phospholipids extracellular pool in the extracellular. phospholipids extracellular pool formation, no gene assigned.
- fatty acid-LD-TG1 pool (liver tissue) -> 0.0001 (10Z)-heptadecenoic acid + 0.0001 (11Z,14Z)-eicosadienoic acid + 0.0001 (11Z,14Z,17Z)-eicosatrienoic acid + 0.0001 (13Z)-eicosenoic acid + 0.0001 (13Z)-octadecenoic acid + 0.0001 (13Z,16Z)-docosadienoic acid + 0.0001 (4Z,7Z,10Z,13Z,16Z)-DPA + 0.0001 (6Z,9Z)-octadecadienoic acid + 0.0001 (6Z,9Z,12Z,15Z,18Z)-TPA + 0.0001 (6Z,9Z,12Z,15Z,18Z,21Z)-THA + 0.0001 (7Z)-octadecenoic acid + 0.0001 (7Z)-tetradecenoic acid + 0.0001 (9E)-tetradecenoic acid + 0.0001 (9Z,12Z,15Z,18Z)-TTA + 0.0001 (9Z,12Z,15Z,18Z,21Z)-TPA + 0.0001 10,13,16,19-docosatetraenoic acid + 0.0001 (10Z,13Z,16Z)-docosatrienoic acid + 0.0001 12,15,18,21-tetracosatetraenoic acid + 0.0001 13,16,19-docosatrienoic acid + 0.0001 7-palmitoleic acid + 0.0001 8,11-eicosadienoic acid + 0.0001 9-eicosenoic acid + 0.0001 9-heptadecylenic acid + 0.0001 adrenic acid + 0.0024 arachidonate + 0.0001 behenic acid + 0.0001 cerotic acid + 0.0001 cis-cetoleic acid + 0.0001 cis-erucic acid + 0.0001 cis-gondoic acid + 0.0208 cis-vaccenic acid + 0.0005 DHA + 0.0013 dihomo-gamma-linolenate + 0.0017 DPA + 0.0001 eicosanoate + 0.0001 elaidate + 0.0013 EPA + 0.0048 gamma-linolenate + 0.0001 heneicosanoic acid + 0.0001 lauric acid + 0.0001 lignocerate + 0.0741 linoleate + 0.0037 linolenate + 0.0001 margaric acid + 0.0001 mead acid + 0.0096 myristic acid + 0.0001 nervonic acid + 0.0001 nonadecylic acid + 0.122 oleate + 0.0001 omega-3-arachidonic acid + 0.64 palmitate + 0.0286 palmitolate + 0.0001 pentadecylic acid + 0.0001 physeteric acid + 0.082 stearate + 0.0028 stearidonic acid + 0.0001 tricosanoic acid + 0.0001 tridecylic acid + 0.0001 ximenic acid in the cytosol. (10Z)-heptadecenoic acid formation, no gene assigned. PMID 16137923.
- fatty acid-LD-PC pool (liver tissue) <-> 0.0005 (10Z)-heptadecenoic acid + 0.0005 (11Z,14Z)-eicosadienoic acid + 0.0005 (11Z,14Z,17Z)-eicosatrienoic acid + 0.0005 (13Z)-eicosenoic acid + 0.0005 (13Z)-octadecenoic acid + 0.0005 (13Z,16Z)-docosadienoic acid + 0.0039 (4Z,7Z,10Z,13Z,16Z)-DPA + 0.0005 (6Z,9Z)-octadecadienoic acid + 0.0005 (6Z,9Z,12Z,15Z,18Z)-TPA + 0.0005 (6Z,9Z,12Z,15Z,18Z,21Z)-THA + 0.0005 (7Z)-octadecenoic acid + 0.0005 (7Z)-tetradecenoic acid + 0.0005 (9E)-tetradecenoic acid + 0.0005 (9Z,12Z,15Z,18Z)-TTA + 0.0005 (9Z,12Z,15Z,18Z,21Z)-TPA + 0.0005 10,13,16,19-docosatetraenoic acid + 0.0005 (10Z,13Z,16Z)-docosatrienoic acid + 0.0005 12,15,18,21-tetracosatetraenoic acid + 0.0005 13,16,19-docosatrienoic acid + 0.0005 7-palmitoleic acid + 0.0005 8,11-eicosadienoic acid + 0.0005 9-eicosenoic acid + 0.0005 9-heptadecylenic acid + 0.0011 adrenic acid + 0.0709 arachidonate + 0.0005 behenic acid + 0.0005 cerotic acid + 0.0005 cis-cetoleic acid + 0.0005 cis-erucic acid + 0.0005 cis-gondoic acid + 0.0271 cis-vaccenic acid + 0.0252 DHA + 0.0228 dihomo-gamma-linolenate + 0.0056 DPA + 0.0005 eicosanoate + 0.0005 elaidate + 0.0109 EPA + 0.0036 gamma-linolenate + 0.0005 heneicosanoic acid + 0.0005 lauric acid + 0.0005 lignocerate + 0.2479 linoleate + 0.0047 linolenate + 0.0005 margaric acid + 0.0005 mead acid + 0.0054 myristic acid + 0.0005 nervonic acid + 0.0005 nonadecylic acid + 0.1143 oleate + 0.0178 omega-3-arachidonic acid + 0.2781 palmitate + 0.0105 palmitolate + 0.0005 pentadecylic acid + 0.0005 physeteric acid + 0.1271 stearate + 0.0026 stearidonic acid + 0.0005 tricosanoic acid + 0.0005 tridecylic acid + 0.0005 ximenic acid in the cytosol. (10Z)-heptadecenoic acid formation, no gene assigned. PMID 16137923.
- fatty acid-LD-SM pool (liver tissue) <-> 0.002 (10Z)-heptadecenoic acid + 0.002 (11Z,14Z)-eicosadienoic acid + 0.002 (11Z,14Z,17Z)-eicosatrienoic acid + 0.002 (13Z)-eicosenoic acid + 0.002 (13Z)-octadecenoic acid + 0.002 (13Z,16Z)-docosadienoic acid + 0.002 (4Z,7Z,10Z,13Z,16Z)-DPA + 0.002 (6Z,9Z)-octadecadienoic acid + 0.002 (6Z,9Z,12Z,15Z,18Z)-TPA + 0.002 (6Z,9Z,12Z,15Z,18Z,21Z)-THA + 0.002 (7Z)-octadecenoic acid + 0.002 (7Z)-tetradecenoic acid + 0.002 (9E)-tetradecenoic acid + 0.002 (9Z,12Z,15Z,18Z)-TTA + 0.002 (9Z,12Z,15Z,18Z,21Z)-TPA + 0.002 10,13,16,19-docosatetraenoic acid + 0.002 (10Z,13Z,16Z)-docosatrienoic acid + 0.002 12,15,18,21-tetracosatetraenoic acid + 0.002 13,16,19-docosatrienoic acid + 0.002 7-palmitoleic acid + 0.002 8,11-eicosadienoic acid + 0.002 9-eicosenoic acid + 0.002 9-heptadecylenic acid + 0.002 adrenic acid + 0.0136 arachidonate + 0.002 behenic acid + 0.002 cerotic acid + 0.002 cis-cetoleic acid + 0.002 cis-erucic acid + 0.002 cis-gondoic acid + 0.0453 cis-vaccenic acid + 0.003 DHA + 0.002 dihomo-gamma-linolenate + 0.002 DPA + 0.002 eicosanoate + 0.002 elaidate + 0.0068 EPA + 0.002 gamma-linolenate + 0.002 heneicosanoic acid + 0.002 lauric acid + 0.002 lignocerate + 0.025 linoleate + 0.0075 linolenate + 0.002 margaric acid + 0.002 mead acid + 0.011 myristic acid + 0.002 nervonic acid + 0.002 nonadecylic acid + 0.061 oleate + 0.002 omega-3-arachidonic acid + 0.557 palmitate + 0.0358 palmitolate + 0.002 pentadecylic acid + 0.002 physeteric acid + 0.138 stearate + 0.002 stearidonic acid + 0.002 tricosanoic acid + 0.002 tridecylic acid + 0.002 ximenic acid in the cytosol. (10Z)-heptadecenoic acid formation, no gene assigned. PMID 16137923.
- fatty acid pool <-> 0.0004 (10Z)-heptadecenoic acid + 0.0004 (11Z,14Z)-eicosadienoic acid + 0.0004 (11Z,14Z,17Z)-eicosatrienoic acid + 0.0004 (13Z)-eicosenoic acid + 0.0004 (13Z)-octadecenoic acid + 0.0004 (13Z,16Z)-docosadienoic acid + 0.0038 (4Z,7Z,10Z,13Z,16Z)-DPA + 0.0004 (6Z,9Z)-octadecadienoic acid + 0.0004 (6Z,9Z,12Z,15Z,18Z)-TPA + 0.0004 (6Z,9Z,12Z,15Z,18Z,21Z)-THA + 0.0004 (7Z)-octadecenoic acid + 0.0004 (7Z)-tetradecenoic acid + 0.0004 (9E)-tetradecenoic acid + 0.0004 (9Z,12Z,15Z,18Z)-TTA + 0.0004 (9Z,12Z,15Z,18Z,21Z)-TPA + 0.0004 10,13,16,19-docosatetraenoic acid + 0.0004 (10Z,13Z,16Z)-docosatrienoic acid + 0.0004 12,15,18,21-tetracosatetraenoic acid + 0.0004 13,16,19-docosatrienoic acid + 0.0004 7-palmitoleic acid + 0.0004 8,11-eicosadienoic acid + 0.0004 9-eicosenoic acid + 0.0004 9-heptadecylenic acid + 0.0014 adrenic acid + 0.1083 arachidonate + 0.0004 behenic acid + 0.0004 cerotic acid + 0.0004 cis-cetoleic acid + 0.0004 cis-erucic acid + 0.0004 cis-gondoic acid + 0.025 cis-vaccenic acid + 0.0278 DHA + 0.0215 dihomo-gamma-linolenate + 0.0059 DPA + 0.0004 eicosanoate + 0.0004 elaidate + 0.0116 EPA + 0.0029 gamma-linolenate + 0.0004 heneicosanoic acid + 0.0004 lauric acid + 0.0004 lignocerate + 0.1915 linoleate + 0.0084 linolenate + 0.0004 margaric acid + 0.0004 mead acid + 0.0133 myristic acid + 0.0004 nervonic acid + 0.0004 nonadecylic acid + 0.1545 oleate + 0.0115 omega-3-arachidonic acid + 0.222 palmitate + 0.0219 palmitolate + 0.0004 pentadecylic acid + 0.0004 physeteric acid + 0.1498 stearate + 0.0025 stearidonic acid + 0.0004 tricosanoic acid + 0.0004 tridecylic acid + 0.0004 ximenic acid in the cytosol. Fatty acid pool formation and breakdown, no gene assigned.
- fatty acid-LD-TG2 pool (liver tissue) -> 0.0001 (10Z)-heptadecenoic acid + 0.0001 (11Z,14Z)-eicosadienoic acid + 0.0001 (11Z,14Z,17Z)-eicosatrienoic acid + 0.0001 (13Z)-eicosenoic acid + 0.0001 (13Z)-octadecenoic acid + 0.0001 (13Z,16Z)-docosadienoic acid + 0.0016 (4Z,7Z,10Z,13Z,16Z)-DPA + 0.0001 (6Z,9Z)-octadecadienoic acid + 0.0001 (6Z,9Z,12Z,15Z,18Z)-TPA + 0.0001 (6Z,9Z,12Z,15Z,18Z,21Z)-THA + 0.0001 (7Z)-octadecenoic acid + 0.0001 (7Z)-tetradecenoic acid + 0.0001 (9E)-tetradecenoic acid + 0.0001 (9Z,12Z,15Z,18Z)-TTA + 0.0001 (9Z,12Z,15Z,18Z,21Z)-TPA + 0.0001 10,13,16,19-docosatetraenoic acid + 0.0001 (10Z,13Z,16Z)-docosatrienoic acid + 0.0001 12,15,18,21-tetracosatetraenoic acid + 0.0001 13,16,19-docosatrienoic acid + 0.0001 7-palmitoleic acid + 0.0001 8,11-eicosadienoic acid + 0.0001 9-eicosenoic acid + 0.0001 9-heptadecylenic acid + 0.0032 adrenic acid + 0.0521 arachidonate + 0.0001 behenic acid + 0.0001 cerotic acid + 0.0001 cis-cetoleic acid + 0.0001 cis-erucic acid + 0.0001 cis-gondoic acid + 0.0217 cis-vaccenic acid + 0.0081 DHA + 0.0023 dihomo-gamma-linolenate + 0.0018 DPA + 0.0001 eicosanoate + 0.0001 elaidate + 0.0003 EPA + 0.003 gamma-linolenate + 0.0001 heneicosanoic acid + 0.0001 lauric acid + 0.0001 lignocerate + 0.281 linoleate + 0.0119 linolenate + 0.0001 margaric acid + 0.0001 mead acid + 0.0024 myristic acid + 0.0001 nervonic acid + 0.0001 nonadecylic acid + 0.4226 oleate + 0.0001 omega-3-arachidonic acid + 0.12 palmitate + 0.0229 palmitolate + 0.0001 pentadecylic acid + 0.0001 physeteric acid + 0.0384 stearate + 0.0025 stearidonic acid + 0.0001 tricosanoic acid + 0.0001 tridecylic acid + 0.0001 ximenic acid in the cytosol. (10Z)-heptadecenoic acid formation, no gene assigned. PMID 16137923.
- fatty acid-LD-TG3 pool (liver tissue) -> 0.0001 (10Z)-heptadecenoic acid + 0.0001 (11Z,14Z)-eicosadienoic acid + 0.0001 (11Z,14Z,17Z)-eicosatrienoic acid + 0.0001 (13Z)-eicosenoic acid + 0.0001 (13Z)-octadecenoic acid + 0.0001 (13Z,16Z)-docosadienoic acid + 0.0011 (4Z,7Z,10Z,13Z,16Z)-DPA + 0.0001 (6Z,9Z)-octadecadienoic acid + 0.0001 (6Z,9Z,12Z,15Z,18Z)-TPA + 0.0001 (6Z,9Z,12Z,15Z,18Z,21Z)-THA + 0.0001 (7Z)-octadecenoic acid + 0.0001 (7Z)-tetradecenoic acid + 0.0001 (9E)-tetradecenoic acid + 0.0001 (9Z,12Z,15Z,18Z)-TTA + 0.0001 (9Z,12Z,15Z,18Z,21Z)-TPA + 0.0001 10,13,16,19-docosatetraenoic acid + 0.0001 (10Z,13Z,16Z)-docosatrienoic acid + 0.0001 12,15,18,21-tetracosatetraenoic acid + 0.0001 13,16,19-docosatrienoic acid + 0.0001 7-palmitoleic acid + 0.0001 8,11-eicosadienoic acid + 0.0001 9-eicosenoic acid + 0.0001 9-heptadecylenic acid + 0.0022 adrenic acid + 0.0264 arachidonate + 0.0001 behenic acid + 0.0001 cerotic acid + 0.0001 cis-cetoleic acid + 0.0001 cis-erucic acid + 0.0001 cis-gondoic acid + 0.0194 cis-vaccenic acid + 0.0221 DHA + 0.0141 dihomo-gamma-linolenate + 0.0038 DPA + 0.0001 eicosanoate + 0.0001 elaidate + 0.0035 EPA + 0.0081 gamma-linolenate + 0.0001 heneicosanoic acid + 0.0001 lauric acid + 0.0001 lignocerate + 0.278 linoleate + 0.0023 linolenate + 0.0001 margaric acid + 0.0001 mead acid + 0.003 myristic acid + 0.0001 nervonic acid + 0.0001 nonadecylic acid + 0.4519 oleate + 0.0001 omega-3-arachidonic acid + 0.0849 palmitate + 0.014 palmitolate + 0.0001 pentadecylic acid + 0.0001 physeteric acid + 0.0584 stearate + 0.0026 stearidonic acid + 0.0001 tricosanoic acid + 0.0001 tridecylic acid + 0.0001 ximenic acid in the cytosol. (10Z)-heptadecenoic acid formation, no gene assigned. PMID 16137923.
- fatty acid-LD-PE pool (liver tissue) -> 0.0005 (10Z)-heptadecenoic acid + 0.0005 (11Z,14Z)-eicosadienoic acid + 0.0005 (11Z,14Z,17Z)-eicosatrienoic acid + 0.0005 (13Z)-eicosenoic acid + 0.0005 (13Z)-octadecenoic acid + 0.0005 (13Z,16Z)-docosadienoic acid + 0.0052 (4Z,7Z,10Z,13Z,16Z)-DPA + 0.0005 (6Z,9Z)-octadecadienoic acid + 0.0005 (6Z,9Z,12Z,15Z,18Z)-TPA + 0.0005 (6Z,9Z,12Z,15Z,18Z,21Z)-THA + 0.0005 (7Z)-octadecenoic acid + 0.0005 (7Z)-tetradecenoic acid + 0.0005 (9E)-tetradecenoic acid + 0.0005 (9Z,12Z,15Z,18Z)-TTA + 0.0005 (9Z,12Z,15Z,18Z,21Z)-TPA + 0.0005 10,13,16,19-docosatetraenoic acid + 0.0005 (10Z,13Z,16Z)-docosatrienoic acid + 0.0005 12,15,18,21-tetracosatetraenoic acid + 0.0005 13,16,19-docosatrienoic acid + 0.0005 7-palmitoleic acid + 0.0005 8,11-eicosadienoic acid + 0.0005 9-eicosenoic acid + 0.0005 9-heptadecylenic acid + 0.0007 adrenic acid + 0.2125 arachidonate + 0.0005 behenic acid + 0.0005 cerotic acid + 0.0005 cis-cetoleic acid + 0.0005 cis-erucic acid + 0.0005 cis-gondoic acid + 0.0285 cis-vaccenic acid + 0.0459 DHA + 0.0411 dihomo-gamma-linolenate + 0.0067 DPA + 0.0005 eicosanoate + 0.0005 elaidate + 0.0221 EPA + 0.0011 gamma-linolenate + 0.0005 heneicosanoic acid + 0.0005 lauric acid + 0.0005 lignocerate + 0.1312 linoleate + 0.0166 linolenate + 0.0005 margaric acid + 0.0005 mead acid + 0.0319 myristic acid + 0.0005 nervonic acid + 0.0005 nonadecylic acid + 0.0619 oleate + 0.0163 omega-3-arachidonic acid + 0.1243 palmitate + 0.0327 palmitolate + 0.0005 pentadecylic acid + 0.0005 physeteric acid + 0.1983 stearate + 0.0025 stearidonic acid + 0.0005 tricosanoic acid + 0.0005 tridecylic acid + 0.0005 ximenic acid in the cytosol. (10Z)-heptadecenoic acid formation, no gene assigned. PMID 16137923.
- fatty acid-LD-PS pool (liver tissue) -> 0.0005 (10Z)-heptadecenoic acid + 0.0005 (11Z,14Z)-eicosadienoic acid + 0.0005 (11Z,14Z,17Z)-eicosatrienoic acid + 0.0005 (13Z)-eicosenoic acid + 0.0005 (13Z)-octadecenoic acid + 0.0005 (13Z,16Z)-docosadienoic acid + 0.0055 (4Z,7Z,10Z,13Z,16Z)-DPA + 0.0005 (6Z,9Z)-octadecadienoic acid + 0.0005 (6Z,9Z,12Z,15Z,18Z)-TPA + 0.0005 (6Z,9Z,12Z,15Z,18Z,21Z)-THA + 0.0005 (7Z)-octadecenoic acid + 0.0005 (7Z)-tetradecenoic acid + 0.0005 (9E)-tetradecenoic acid + 0.0005 (9Z,12Z,15Z,18Z)-TTA + 0.0005 (9Z,12Z,15Z,18Z,21Z)-TPA + 0.0005 10,13,16,19-docosatetraenoic acid + 0.0005 (10Z,13Z,16Z)-docosatrienoic acid + 0.0005 12,15,18,21-tetracosatetraenoic acid + 0.0005 13,16,19-docosatrienoic acid + 0.0005 7-palmitoleic acid + 0.0005 8,11-eicosadienoic acid + 0.0005 9-eicosenoic acid + 0.0005 9-heptadecylenic acid + 0.0043 adrenic acid + 0.2005 arachidonate + 0.0005 behenic acid + 0.0005 cerotic acid + 0.0005 cis-cetoleic acid + 0.0005 cis-erucic acid + 0.0005 cis-gondoic acid + 0.0131 cis-vaccenic acid + 0.0931 DHA + 0.0089 dihomo-gamma-linolenate + 0.0329 DPA + 0.0005 eicosanoate + 0.0005 elaidate + 0.0286 EPA + 0.0011 gamma-linolenate + 0.0005 heneicosanoic acid + 0.0005 lauric acid + 0.0005 lignocerate + 0.0177 linoleate + 0.0035 linolenate + 0.0005 margaric acid + 0.0005 mead acid + 0.0055 myristic acid + 0.0005 nervonic acid + 0.0005 nonadecylic acid + 0.0323 oleate + 0.0174 omega-3-arachidonic acid + 0.0337 palmitate + 0.0058 palmitolate + 0.0005 pentadecylic acid + 0.0005 physeteric acid + 0.4731 stearate + 0.0025 stearidonic acid + 0.0005 tricosanoic acid + 0.0005 tridecylic acid + 0.0005 ximenic acid in the cytosol. (10Z)-heptadecenoic acid formation, no gene assigned. PMID 16137923.
- fatty acid-LD-PI pool (liver tissue) -> 0.0005 (10Z)-heptadecenoic acid + 0.0005 (11Z,14Z)-eicosadienoic acid + 0.0005 (11Z,14Z,17Z)-eicosatrienoic acid + 0.0005 (13Z)-eicosenoic acid + 0.0005 (13Z)-octadecenoic acid + 0.0005 (13Z,16Z)-docosadienoic acid + 0.0124 (4Z,7Z,10Z,13Z,16Z)-DPA + 0.0005 (6Z,9Z)-octadecadienoic acid + 0.0005 (6Z,9Z,12Z,15Z,18Z)-TPA + 0.0005 (6Z,9Z,12Z,15Z,18Z,21Z)-THA + 0.0005 (7Z)-octadecenoic acid + 0.0005 (7Z)-tetradecenoic acid + 0.0005 (9E)-tetradecenoic acid + 0.0005 (9Z,12Z,15Z,18Z)-TTA + 0.0005 (9Z,12Z,15Z,18Z,21Z)-TPA + 0.0005 10,13,16,19-docosatetraenoic acid + 0.0005 (10Z,13Z,16Z)-docosatrienoic acid + 0.0005 12,15,18,21-tetracosatetraenoic acid + 0.0005 13,16,19-docosatrienoic acid + 0.0005 7-palmitoleic acid + 0.0005 8,11-eicosadienoic acid + 0.0005 9-eicosenoic acid + 0.0005 9-heptadecylenic acid + 0.0031 adrenic acid + 0.2118 arachidonate + 0.0005 behenic acid + 0.0005 cerotic acid + 0.0005 cis-cetoleic acid + 0.0005 cis-erucic acid + 0.0005 cis-gondoic acid + 0.0266 cis-vaccenic acid + 0.0269 DHA + 0.0228 dihomo-gamma-linolenate + 0.0101 DPA + 0.0005 eicosanoate + 0.0005 elaidate + 0.0043 EPA + 0.0012 gamma-linolenate + 0.0005 heneicosanoic acid + 0.0005 lauric acid + 0.0005 lignocerate + 0.0678 linoleate + 0.0019 linolenate + 0.0005 margaric acid + 0.0005 mead acid + 0.0056 myristic acid + 0.0005 nervonic acid + 0.0005 nonadecylic acid + 0.136 oleate + 0.0179 omega-3-arachidonic acid + 0.0678 palmitate + 0.0053 palmitolate + 0.0005 pentadecylic acid + 0.0005 physeteric acid + 0.3553 stearate + 0.0027 stearidonic acid + 0.0005 tricosanoic acid + 0.0005 tridecylic acid + 0.0005 ximenic acid in the cytosol. (10Z)-heptadecenoic acid formation, no gene assigned. PMID 16137923.
- 4(R)-hydroxy-dodec-(6Z)-enoate + CoA -> (2E)-dodecenoyl-CoA + H+ + O2 in the mitochondria. (2E)-dodecenoyl-CoA formation, no gene assigned.
- 4(S)-hydroxy-dodec-(6Z)-enoate + CoA -> (2E)-dodecenoyl-CoA + H+ + O2 in the mitochondria. (2E)-dodecenoyl-CoA formation, no gene assigned.
- HDL remnant -> 2 apoA1 + 30 H+ + 90 PC-LD pool + 25 PE-LD pool + 30 PS-LD pool + 75 SM pool in the lysosome. apoA1 formation, no gene assigned.
- 2 apoA1 + 20 cholesterol + 160 cholesterol-ester pool + 30 H+ + 90 PC-LD pool + 25 PE-LD pool + 30 PS-LD pool + 75 SM pool -> HDL in the endoplasmic reticulum. HDL formation, no gene assigned.
- LDL remnant -> 25 2-lysolecithin pool + apoB100 + 110 CDP-diacylglycerol-LD-PI pool + 220 H+ + 425 PC-LD pool + 30 PE-LD pool + 160 SM pool in the lysosome. 2-lysolecithin pool formation, no gene assigned.
- 25 2-lysolecithin pool + apoB100 + 110 CDP-diacylglycerol-LD-PI pool + 680 cholesterol + 1515 cholesterol-ester pool + 220 H+ + 425 PC-LD pool + 30 PE-LD pool + 160 SM pool -> LDL in the endoplasmic reticulum. LDL formation, no gene assigned.
- VLDL remnant -> 165 2-lysolecithin pool + apoB100 + 7 apoE + 500 cholesterol + 1645 cholesterol-ester pool + H+ + 2165 PC-LD pool + 185 PE-LD pool + PI pool + 755 SM pool in the lysosome. 2-lysolecithin pool formation, no gene assigned.
- cholesterol-ester pool <-> 0.0004 cholesterol-ester-10,13,16,19-docosa + 0.0004 cholesterol-ester-10,13,16-docosa + 0.0004 cholesterol-ester-10-hepta + 0.0004 cholesterol-ester-11,14,17-eico + 0.0004 cholesterol-ester-11,14-eicosa + 0.0004 cholesterol-ester-11-docose + 0.0004 cholesterol-ester-11-eico + 0.0004 cholesterol-ester-12,15,18,21-tetracosa + 0.0004 cholesterol-ester-13,16,19-doco + 0.0004 cholesterol-ester-13,16-docosa + 0.0004 cholesterol-ester-13-docose + 0.0004 cholesterol-ester-13-eicose + 0.0004 cholesterol-ester-13-octade + 0.0004 cholesterol-ester-15-tetra + 0.0278 cholesterol-ester-4,7,10,13,16,19-doco + 0.0038 cholesterol-ester-4,7,10,13,16-docosa + 0.0116 cholesteryl (5Z,8Z,11Z,14Z,17Z)-eicosapentaenoate + 0.0004 cholesterol-ester-5,8,11-eico + 0.0004 cholesterol-ester-5-tetra + 0.0004 cholesterol-ester-6,9,12,15,18,21-tetra + 0.0004 cholesterol-ester-6,9,12,15,18-tetraco + 0.0025 cholesterol-ester-6,9,12,15-octa + 0.0004 cholesterol-ester-6,9-octa + 0.0059 cholesterol-ester-7,10,13,16,19-docosa + 0.0014 cholesterol-ester-7,10,13,16-docosa + 0.0004 cholesterol-ester-7-hexa + 0.0004 cholesterol-ester-7-octade + 0.0004 cholesterol-ester-7-tetrade + 0.0115 cholesterol-ester-8,11,14,17-eico + 0.0004 cholesterol-ester-8,11-eico + 0.0004 cholesterol-ester-9,12,15,18,21-tetra + 0.0004 cholesterol-ester-9,12,15,18-tetraco + 0.0004 cholesterol-ester-9-eicose + 0.0004 cholesterol-ester-9-heptade + 0.0004 cholesterol-ester-9-octa + 0.0004 cholesterol-ester-9-tetrade + 0.1083 cholesterol-ester-arach + 0.025 cholesterol-ester-cis-vac + 0.0215 cholesterol-ester-dihomo-gamma + 0.0004 cholesterol-ester-docosa + 0.0004 cholesterol-ester-eico + 0.0029 cholesterol-ester-gamma-lin + 0.0004 cholesterol-ester-heneico + 0.0004 cholesterol-ester-hepta + 0.0004 cholesterol-ester-hexacosa + 0.0004 cholesterol-ester-hexecose + 0.0004 cholesterol-ester-laur + 0.1915 cholesterol-ester-lin + 0.0084 cholesterol-ester-linolen + 0.0133 cholesterol-ester-myrist + 0.0004 cholesterol-ester-nanode + 0.1545 cholesterol-ester-ol + 0.222 cholesterol-ester-palm + 0.0219 cholesterol-ester-palmn + 0.0004 cholesterol-ester-penta + 0.1498 cholesterol-ester-stea + 0.0004 cholesterol-ester-tetraco + 0.0004 cholesterol-ester-trico + 0.0004 cholesterol-ester-tridec in the lysosome. cholesterol-ester pool formation and breakdown, no gene assigned.
- 165 2-lysolecithin pool + apoB100 + 7 apoE + 500 cholesterol + 1645 cholesterol-ester pool + H+ + 2165 PC-LD pool + 185 PE-LD pool + PI pool + 755 SM pool + 10385 TAG-VLDL pool -> VLDL in the endoplasmic reticulum. VLDL formation, no gene assigned.
- chylomicron remnant -> 2-lysolecithin pool + apoB48 + apoE + 2 cholesterol + 3 cholesterol-ester pool + 2 H+ + PC-LD pool + PE-LD pool + PI pool + PS-LD pool + SM pool + 90 TAG-chylomicron pool in the lysosome. 2-lysolecithin pool formation, no gene assigned.
- fatty acid-LD-PC pool (liver tissue) -> 0.0005 (10Z)-heptadecenoic acid + 0.0005 (11Z,14Z)-eicosadienoic acid + 0.0005 (11Z,14Z,17Z)-eicosatrienoic acid + 0.0005 (13Z)-eicosenoic acid + 0.0005 (13Z)-octadecenoic acid + 0.0005 (13Z,16Z)-docosadienoic acid + 0.0039 (4Z,7Z,10Z,13Z,16Z)-DPA + 0.0005 (6Z,9Z)-octadecadienoic acid + 0.0005 (6Z,9Z,12Z,15Z,18Z)-TPA + 0.0005 (6Z,9Z,12Z,15Z,18Z,21Z)-THA + 0.0005 (7Z)-octadecenoic acid + 0.0005 (7Z)-tetradecenoic acid + 0.0005 (9E)-tetradecenoic acid + 0.0005 (9Z,12Z,15Z,18Z)-TTA + 0.0005 (9Z,12Z,15Z,18Z,21Z)-TPA + 0.0005 10,13,16,19-docosatetraenoic acid + 0.0005 (10Z,13Z,16Z)-docosatrienoic acid + 0.0005 12,15,18,21-tetracosatetraenoic acid + 0.0005 13,16,19-docosatrienoic acid + 0.0005 7-palmitoleic acid + 0.0005 8,11-eicosadienoic acid + 0.0005 9-eicosenoic acid + 0.0005 9-heptadecylenic acid + 0.0011 adrenic acid + 0.0709 arachidonate + 0.0005 behenic acid + 0.0005 cerotic acid + 0.0005 cis-cetoleic acid + 0.0005 cis-erucic acid + 0.0005 cis-gondoic acid + 0.0271 cis-vaccenic acid + 0.0252 DHA + 0.0228 dihomo-gamma-linolenate + 0.0056 DPA + 0.0005 eicosanoate + 0.0005 elaidate + 0.0109 EPA + 0.0036 gamma-linolenate + 0.0005 heneicosanoic acid + 0.0005 lauric acid + 0.0005 lignocerate + 0.2479 linoleate + 0.0047 linolenate + 0.0005 margaric acid + 0.0005 mead acid + 0.0054 myristic acid + 0.0005 nervonic acid + 0.0005 nonadecylic acid + 0.1143 oleate + 0.0178 omega-3-arachidonic acid + 0.2781 palmitate + 0.0105 palmitolate + 0.0005 pentadecylic acid + 0.0005 physeteric acid + 0.1271 stearate + 0.0026 stearidonic acid + 0.0005 tricosanoic acid + 0.0005 tridecylic acid + 0.0005 ximenic acid in the endoplasmic reticulum. (10Z)-heptadecenoic acid formation, no gene assigned. PMID 16137923.
- fatty acid pool <-> 0.0004 (10Z)-heptadecenoic acid + 0.0004 (11Z,14Z)-eicosadienoic acid + 0.0004 (11Z,14Z,17Z)-eicosatrienoic acid + 0.0004 (13Z)-eicosenoic acid + 0.0004 (13Z)-octadecenoic acid + 0.0004 (13Z,16Z)-docosadienoic acid + 0.0038 (4Z,7Z,10Z,13Z,16Z)-DPA + 0.0004 (6Z,9Z)-octadecadienoic acid + 0.0004 (6Z,9Z,12Z,15Z,18Z)-TPA + 0.0004 (6Z,9Z,12Z,15Z,18Z,21Z)-THA + 0.0004 (7Z)-octadecenoic acid + 0.0004 (7Z)-tetradecenoic acid + 0.0004 (9E)-tetradecenoic acid + 0.0004 (9Z,12Z,15Z,18Z)-TTA + 0.0004 (9Z,12Z,15Z,18Z,21Z)-TPA + 0.0004 10,13,16,19-docosatetraenoic acid + 0.0004 (10Z,13Z,16Z)-docosatrienoic acid + 0.0004 12,15,18,21-tetracosatetraenoic acid + 0.0004 13,16,19-docosatrienoic acid + 0.0004 7-palmitoleic acid + 0.0004 8,11-eicosadienoic acid + 0.0004 9-eicosenoic acid + 0.0004 9-heptadecylenic acid + 0.0014 adrenic acid + 0.1083 arachidonate + 0.0004 behenic acid + 0.0004 cerotic acid + 0.0004 cis-cetoleic acid + 0.0004 cis-erucic acid + 0.0004 cis-gondoic acid + 0.025 cis-vaccenic acid + 0.0278 DHA + 0.0215 dihomo-gamma-linolenate + 0.0059 DPA + 0.0004 eicosanoate + 0.0004 elaidate + 0.0116 EPA + 0.0029 gamma-linolenate + 0.0004 heneicosanoic acid + 0.0004 lauric acid + 0.0004 lignocerate + 0.1915 linoleate + 0.0084 linolenate + 0.0004 margaric acid + 0.0004 mead acid + 0.0133 myristic acid + 0.0004 nervonic acid + 0.0004 nonadecylic acid + 0.1545 oleate + 0.0115 omega-3-arachidonic acid + 0.222 palmitate + 0.0219 palmitolate + 0.0004 pentadecylic acid + 0.0004 physeteric acid + 0.1498 stearate + 0.0025 stearidonic acid + 0.0004 tricosanoic acid + 0.0004 tridecylic acid + 0.0004 ximenic acid in the endoplasmic reticulum. Fatty acid pool formation and breakdown, no gene assigned.
- TAG-extraction -> 0.5 TAG-chylomicron pool + 0.5 TAG-VLDL pool in the extracellular. TAG-chylomicron pool formation, no gene assigned.
- 1-acylglycerol-3P pool <-> 0.0004 1-acylglycerol-3P-10,13,16,19-doco + 0.0004 1-acylglycerol-3P-10,13,16-docosa + 0.0004 1-acylglycerol-3P-10-heptade + 0.0004 1-acylglycerol-3P-11,14,17-eico + 0.0004 1-acylglycerol-3P-11,14-eicosa + 0.0004 1-acylglycerol-3P-11-docose + 0.0004 1-acylglycerol-3P-11-eico + 0.0004 1-acylglycerol-3P-12,15,18,21-tetra + 0.0004 1-acylglycerol-3P-13,16,19-doco + 0.0004 1-acylglycerol-3P-13,16-docosa + 0.0004 1-acylglycerol-3P-13-docose + 0.0004 1-acylglycerol-3P-13-eicose + 0.0004 1-acylglycerol-3P-13-octade + 0.0004 1-acylglycerol-3P-15-tetra + 0.0278 1-acylglycerol-3P-4,7,10,13,16,19-doco + 0.0038 1-acylglycerol-3P-4,7,10,13,16-docosa + 0.0116 1-acylglycerol-3P-5,8,11,14,17-eico + 0.0004 1-acylglycerol-3P-5,8,11-eico + 0.0004 1-acylglycerol-3P-5-tetrade + 0.0004 1-acylglycerol-3P-6,9,12,15,18,21-tetra + 0.0004 1-acylglycerol-3P-6,9,12,15,18-tetraco + 0.0025 1-acylglycerol-3P-6,9,12,15-octa + 0.0004 1-acylglycerol-3P-6,9-octa + 0.0059 1-acylglycerol-3P-7,10,13,16,19-docosa + 0.0014 1-acylglycerol-3P-7,10,13,16-docosa + 0.0004 1-acylglycerol-3P-7-hexade + 0.0004 1-acylglycerol-3P-7-octade + 0.0004 1-acylglycerol-3P-7-tetrade + 0.0115 1-acylglycerol-3P-8,11,14,17-eico + 0.0004 1-acylglycerol-3P-8,11-eico + 0.0004 1-acylglycerol-3P-9,12,15,18,21-tetra + 0.0004 1-acylglycerol-3P-9,12,15,18-tetraco + 0.0004 1-acylglycerol-3P-9-eicose + 0.0004 1-acylglycerol-3P-9-heptade + 0.0004 1-acylglycerol-3P-9-octade + 0.0004 1-acylglycerol-3P-9-tetrade + 0.1083 1-acylglycerol-3P-arach + 0.025 1-acylglycerol-3P-cis-vac + 0.0215 1-acylglycerol-3P-dihomo-gamma + 0.0004 1-acylglycerol-3P-docosa + 0.0004 1-acylglycerol-3P-eico + 0.0029 1-acylglycerol-3P-gamma-lin + 0.0004 1-acylglycerol-3P-heneico + 0.0004 1-acylglycerol-3P-heptade + 0.0004 1-acylglycerol-3P-hexacosa + 0.0004 1-acylglycerol-3P-hexecose + 0.0004 1-acylglycerol-3P-laur + 0.1915 1-acylglycerol-3P-lin + 0.0084 1-acylglycerol-3P-linolen + 0.0133 1-acylglycerol-3P-myrist + 0.0004 1-acylglycerol-3P-nanode + 0.1545 1-acylglycerol-3P-ol + 0.222 1-acylglycerol-3P-palm + 0.0219 1-acylglycerol-3P-palmn + 0.0004 1-acylglycerol-3P-pentade + 0.1498 1-acylglycerol-3P-stea + 0.0004 1-acylglycerol-3P-tetraco + 0.0004 1-acylglycerol-3P-trico + 0.0004 1-acylglycerol-3P-tridec in the cytosol. 1-acylglycerol-3-phosphate pool formation and breakdown, no gene assigned.
- 0.0001 1-acylglycerol-3P-10,13,16,19-doco + 0.0001 1-acylglycerol-3P-10,13,16-docosa + 0.0001 1-acylglycerol-3P-10-heptade + 0.0001 1-acylglycerol-3P-11,14,17-eico + 0.0001 1-acylglycerol-3P-11,14-eicosa + 0.0001 1-acylglycerol-3P-11-docose + 0.0001 1-acylglycerol-3P-11-eico + 0.0001 1-acylglycerol-3P-12,15,18,21-tetra + 0.0001 1-acylglycerol-3P-13,16,19-doco + 0.0001 1-acylglycerol-3P-13,16-docosa + 0.0001 1-acylglycerol-3P-13-docose + 0.0001 1-acylglycerol-3P-13-eicose + 0.0001 1-acylglycerol-3P-13-octade + 0.0001 1-acylglycerol-3P-15-tetra + 0.0005 1-acylglycerol-3P-4,7,10,13,16,19-doco + 0.0001 1-acylglycerol-3P-4,7,10,13,16-docosa + 0.0013 1-acylglycerol-3P-5,8,11,14,17-eico + 0.0001 1-acylglycerol-3P-5,8,11-eico + 0.0001 1-acylglycerol-3P-5-tetrade + 0.0001 1-acylglycerol-3P-6,9,12,15,18,21-tetra + 0.0001 1-acylglycerol-3P-6,9,12,15,18-tetraco + 0.0028 1-acylglycerol-3P-6,9,12,15-octa + 0.0001 1-acylglycerol-3P-6,9-octa + 0.0017 1-acylglycerol-3P-7,10,13,16,19-docosa + 0.0001 1-acylglycerol-3P-7,10,13,16-docosa + 0.0286 1-acylglycerol-3P-7-hexade + 0.0001 1-acylglycerol-3P-7-octade + 0.0001 1-acylglycerol-3P-7-tetrade + 0.0001 1-acylglycerol-3P-8,11,14,17-eico + 0.0001 1-acylglycerol-3P-8,11-eico + 0.0001 1-acylglycerol-3P-9,12,15,18,21-tetra + 0.0001 1-acylglycerol-3P-9,12,15,18-tetraco + 0.0001 1-acylglycerol-3P-9-eicose + 0.0001 1-acylglycerol-3P-9-heptade + 0.0001 1-acylglycerol-3P-9-octade + 0.0001 1-acylglycerol-3P-9-tetrade + 0.0024 1-acylglycerol-3P-arach + 0.0208 1-acylglycerol-3P-cis-vac + 0.0013 1-acylglycerol-3P-dihomo-gamma + 0.0001 1-acylglycerol-3P-docosa + 0.0001 1-acylglycerol-3P-eico + 0.0048 1-acylglycerol-3P-gamma-lin + 0.0001 1-acylglycerol-3P-heneico + 0.0001 1-acylglycerol-3P-heptade + 0.0001 1-acylglycerol-3P-hexacosa + 0.0001 1-acylglycerol-3P-hexecose + 0.0001 1-acylglycerol-3P-laur + 0.0741 1-acylglycerol-3P-lin + 0.0037 1-acylglycerol-3P-linolen + 0.0096 1-acylglycerol-3P-myrist + 0.0001 1-acylglycerol-3P-nanode + 0.122 1-acylglycerol-3P-ol + 0.64 1-acylglycerol-3P-palm + 0.0001 1-acylglycerol-3P-palmn + 0.0001 1-acylglycerol-3P-pentade + 0.082 1-acylglycerol-3P-stea + 0.0001 1-acylglycerol-3P-tetraco + 0.0001 1-acylglycerol-3P-trico + 0.0001 1-acylglycerol-3P-tridec -> 1-acylglycerol-3P-LD-TG1 pool (liver tissue) in the cytosol. 1-acylglycerol-3P-LD-TG1 pool (liver tissue) formation, no gene assigned. PMID 16137923.
- 0.0005 1-acylglycerol-3P-10,13,16,19-doco + 0.0005 1-acylglycerol-3P-10,13,16-docosa + 0.0005 1-acylglycerol-3P-10-heptade + 0.0005 1-acylglycerol-3P-11,14,17-eico + 0.0005 1-acylglycerol-3P-11,14-eicosa + 0.0005 1-acylglycerol-3P-11-docose + 0.0005 1-acylglycerol-3P-11-eico + 0.0005 1-acylglycerol-3P-12,15,18,21-tetra + 0.0005 1-acylglycerol-3P-13,16,19-doco + 0.0005 1-acylglycerol-3P-13,16-docosa + 0.0005 1-acylglycerol-3P-13-docose + 0.0005 1-acylglycerol-3P-13-eicose + 0.0005 1-acylglycerol-3P-13-octade + 0.0005 1-acylglycerol-3P-15-tetra + 0.0252 1-acylglycerol-3P-4,7,10,13,16,19-doco + 0.0039 1-acylglycerol-3P-4,7,10,13,16-docosa + 0.0109 1-acylglycerol-3P-5,8,11,14,17-eico + 0.0005 1-acylglycerol-3P-5,8,11-eico + 0.0005 1-acylglycerol-3P-5-tetrade + 0.0005 1-acylglycerol-3P-6,9,12,15,18,21-tetra + 0.0005 1-acylglycerol-3P-6,9,12,15,18-tetraco + 0.0026 1-acylglycerol-3P-6,9,12,15-octa + 0.0005 1-acylglycerol-3P-6,9-octa + 0.0056 1-acylglycerol-3P-7,10,13,16,19-docosa + 0.0011 1-acylglycerol-3P-7,10,13,16-docosa + 0.0105 1-acylglycerol-3P-7-hexade + 0.0005 1-acylglycerol-3P-7-octade + 0.0005 1-acylglycerol-3P-7-tetrade + 0.0178 1-acylglycerol-3P-8,11,14,17-eico + 0.0005 1-acylglycerol-3P-8,11-eico + 0.0005 1-acylglycerol-3P-9,12,15,18,21-tetra + 0.0005 1-acylglycerol-3P-9,12,15,18-tetraco + 0.0005 1-acylglycerol-3P-9-eicose + 0.0005 1-acylglycerol-3P-9-heptade + 0.0005 1-acylglycerol-3P-9-octade + 0.0005 1-acylglycerol-3P-9-tetrade + 0.0709 1-acylglycerol-3P-arach + 0.0271 1-acylglycerol-3P-cis-vac + 0.0228 1-acylglycerol-3P-dihomo-gamma + 0.0005 1-acylglycerol-3P-docosa + 0.0005 1-acylglycerol-3P-eico + 0.0036 1-acylglycerol-3P-gamma-lin + 0.0005 1-acylglycerol-3P-heneico + 0.0005 1-acylglycerol-3P-heptade + 0.0005 1-acylglycerol-3P-hexacosa + 0.0005 1-acylglycerol-3P-hexecose + 0.0005 1-acylglycerol-3P-laur + 0.2479 1-acylglycerol-3P-lin + 0.0047 1-acylglycerol-3P-linolen + 0.0054 1-acylglycerol-3P-myrist + 0.0005 1-acylglycerol-3P-nanode + 0.1143 1-acylglycerol-3P-ol + 0.2781 1-acylglycerol-3P-palm + 0.0005 1-acylglycerol-3P-palmn + 0.0005 1-acylglycerol-3P-pentade + 0.1271 1-acylglycerol-3P-stea + 0.0005 1-acylglycerol-3P-tetraco + 0.0005 1-acylglycerol-3P-trico + 0.0005 1-acylglycerol-3P-tridec -> 1-acylglycerol-3P-LD-PC pool (liver tissue) in the cytosol. 1-acylglycerol-3P-LD-PC pool (liver tissue) formation, no gene assigned. PMID 16137924.
- 0.0005 1-acylglycerol-3P-10,13,16,19-doco + 0.0005 1-acylglycerol-3P-10,13,16-docosa + 0.0005 1-acylglycerol-3P-10-heptade + 0.0005 1-acylglycerol-3P-11,14,17-eico + 0.0005 1-acylglycerol-3P-11,14-eicosa + 0.0005 1-acylglycerol-3P-11-docose + 0.0005 1-acylglycerol-3P-11-eico + 0.0005 1-acylglycerol-3P-12,15,18,21-tetra + 0.0005 1-acylglycerol-3P-13,16,19-doco + 0.0005 1-acylglycerol-3P-13,16-docosa + 0.0005 1-acylglycerol-3P-13-docose + 0.0005 1-acylglycerol-3P-13-eicose + 0.0005 1-acylglycerol-3P-13-octade + 0.0005 1-acylglycerol-3P-15-tetra + 0.0459 1-acylglycerol-3P-4,7,10,13,16,19-doco + 0.0052 1-acylglycerol-3P-4,7,10,13,16-docosa + 0.0221 1-acylglycerol-3P-5,8,11,14,17-eico + 0.0005 1-acylglycerol-3P-5,8,11-eico + 0.0005 1-acylglycerol-3P-5-tetrade + 0.0005 1-acylglycerol-3P-6,9,12,15,18,21-tetra + 0.0005 1-acylglycerol-3P-6,9,12,15,18-tetraco + 0.0025 1-acylglycerol-3P-6,9,12,15-octa + 0.0005 1-acylglycerol-3P-6,9-octa + 0.0067 1-acylglycerol-3P-7,10,13,16,19-docosa + 0.0007 1-acylglycerol-3P-7,10,13,16-docosa + 0.0327 1-acylglycerol-3P-7-hexade + 0.0005 1-acylglycerol-3P-7-octade + 0.0005 1-acylglycerol-3P-7-tetrade + 0.0163 1-acylglycerol-3P-8,11,14,17-eico + 0.0005 1-acylglycerol-3P-8,11-eico + 0.0005 1-acylglycerol-3P-9,12,15,18,21-tetra + 0.0005 1-acylglycerol-3P-9,12,15,18-tetraco + 0.0005 1-acylglycerol-3P-9-eicose + 0.0005 1-acylglycerol-3P-9-heptade + 0.0005 1-acylglycerol-3P-9-octade + 0.0005 1-acylglycerol-3P-9-tetrade + 0.2125 1-acylglycerol-3P-arach + 0.0285 1-acylglycerol-3P-cis-vac + 0.0411 1-acylglycerol-3P-dihomo-gamma + 0.0005 1-acylglycerol-3P-docosa + 0.0005 1-acylglycerol-3P-eico + 0.0011 1-acylglycerol-3P-gamma-lin + 0.0005 1-acylglycerol-3P-heneico + 0.0005 1-acylglycerol-3P-heptade + 0.0005 1-acylglycerol-3P-hexacosa + 0.0005 1-acylglycerol-3P-hexecose + 0.0005 1-acylglycerol-3P-laur + 0.1312 1-acylglycerol-3P-lin + 0.0166 1-acylglycerol-3P-linolen + 0.0319 1-acylglycerol-3P-myrist + 0.0005 1-acylglycerol-3P-nanode + 0.0619 1-acylglycerol-3P-ol + 0.1243 1-acylglycerol-3P-palm + 0.0005 1-acylglycerol-3P-palmn + 0.0005 1-acylglycerol-3P-pentade + 0.1983 1-acylglycerol-3P-stea + 0.0005 1-acylglycerol-3P-tetraco + 0.0005 1-acylglycerol-3P-trico + 0.0005 1-acylglycerol-3P-tridec -> 1-acylglycerol-3P-LD-PE pool (liver tissue) in the cytosol. 1-acylglycerol-3P-LD-PE pool (liver tissue) formation, no gene assigned. PMID 16137925.